A KEGG organism pathway
Organism: Vibrio campbellii ATCC BAA-1116 (Prokaryotes > Bacteria > other Gammaproteobacteria > Vibrio) (part 3 of 3)
Projected from a reference pathway through KEGG orthologs, so not all of it need apply to this organism.

Further reactions:
  2-Phospho-D-glycerate <=> Phosphoenolpyruvate. 2-Phospho-D-glycerate <=> Phosphoenolpyruvate + H2O (R00658, EC 4.2.1.11). Catalysed by enolase 1/2/3: eno (M892_13480), eno (M892_19270).
  2-Phospho-D-glycerate <=> 3-Phospho-D-glycerate (R01518, EC 5.4.2.12). Catalysed by 2,3-bisphosphoglycerate-independent phosphoglycerate mutase: M892_12005.
  Ammonia <=> L-Glutamine. L-Glutamine + H2O <=> L-Glutamate + Ammonia (R00256, EC 3.5.1.2, 6.3.5.5). Catalysed by glutaminase: M892_13185; carbamoyl-phosphate synthase large subunit: carB; carbamoyl-phosphate synthase small subunit: M892_08330.
  L-Proline <=> (S)-1-Pyrroline-5-carboxylate. L-Proline + NAD+ <=> (S)-1-Pyrroline-5-carboxylate + NADH + H+ (R01248, EC 1.5.1.2). Catalysed by pyrroline-5-carboxylate reductase: M892_13225.
  L-Proline <=> (S)-1-Pyrroline-5-carboxylate. L-Proline + NADP+ <=> (S)-1-Pyrroline-5-carboxylate + NADPH + H+ (R01251, EC 1.5.1.2). Catalysed by pyrroline-5-carboxylate reductase: M892_13225.
  L-Proline <=> (S)-1-Pyrroline-5-carboxylate. L-Proline + Quinone <=> (S)-1-Pyrroline-5-carboxylate + Hydroquinone (R01253, EC 1.5.5.2). Catalysed by RHH-type transcriptional regulator, proline utilization regulon repressor / proline dehydrogenase / delta 1-pyrroline-5-carboxylate dehydrogenase: M892_27515.
  ATP + Glycerol <=> ADP + sn-Glycerol 3-phosphate (R00847, EC 2.7.1.30). Catalysed by glycerol kinase: glpK (M892_14530).
  Links Triacylglycerol and 1,2-Diacyl-sn-glycerol. Triacylglycerol + H2O <=> 1,2-Diacyl-sn-glycerol + Fatty acid (R02250, EC 3.1.1.3). Catalysed by triacylglycerol lipase: M892_00060.
  CDP-diacylglycerol <=> Phosphatidylserine. CDP-diacylglycerol + L-Serine <=> CMP + Phosphatidylserine (R01800, EC 2.7.8.8). Catalysed by CDP-diacylglycerol---serine O-phosphatidyltransferase: pssA (M892_11455).
  Phosphatidylserine <=> Phosphatidylethanolamine. Phosphatidylserine <=> Phosphatidylethanolamine + CO2 (R02055, EC 4.1.1.65). Catalysed by phosphatidylserine decarboxylase: psd (M892_12040).
  Phosphatidate <=> CDP-diacylglycerol. CTP + Phosphatidate <=> Diphosphate + CDP-diacylglycerol (R01799, EC 2.7.7.41). Catalysed by phosphatidate cytidylyltransferase: M892_14915.
  Phosphatidate <=> 1-Acyl-sn-glycerol 3-phosphate. Phosphatidate + CoA <=> 1-Acyl-sn-glycerol 3-phosphate + Acyl-CoA (R02241, EC 2.3.1.51). Catalysed by 1-acyl-sn-glycerol-3-phosphate acyltransferase: M892_12940.
  1,2-Diacyl-sn-glycerol <=> Phosphatidate. ATP + 1,2-Diacyl-sn-glycerol <=> ADP + Phosphatidate (R02240, EC 2.7.1.107). Catalysed by diacylglycerol kinase (ATP): M892_09530, M892_24890.
  Phosphatidylcholine <=> (9Z,12Z,15Z)-Octadecatrienoic acid. Phosphatidylcholine + H2O <=> 1-Acyl-sn-glycero-3-phosphocholine + (9Z,12Z,15Z)-Octadecatrienoic acid (R07859, EC 3.1.1.4). Catalysed by phospholipase A1/A2: M892_03095, M892_16735.
  Phosphatidylcholine <=> (9Z,12Z,15Z)-Octadecatrienoic acid. Phosphatidylcholine + H2O <=> 2-Acyl-sn-glycero-3-phosphocholine + (9Z,12Z,15Z)-Octadecatrienoic acid (R07860, EC 3.1.1.32). Catalysed by phospholipase A1/A2: M892_03095, M892_16735.
  ADP <=> ATP. ATP + NDP <=> ADP + Nucleoside triphosphate (R00331, EC 2.7.4.6). Catalysed by nucleoside-diphosphate kinase: ndk (M892_07590).
  L-Glutamate 5-semialdehyde <=> L-Glutamyl 5-phosphate. L-Glutamate 5-semialdehyde + Orthophosphate + NADP+ <=> L-Glutamyl 5-phosphate + NADPH + H+ (R03313, EC 1.2.1.41). Catalysed by glutamate-5-semialdehyde dehydrogenase: M892_07125.
  N-Acetyl-L-glutamate 5-semialdehyde <=> N-Acetyl-L-glutamate 5-phosphate. N-Acetyl-L-glutamate 5-semialdehyde + Orthophosphate + NADP+ <=> N-Acetyl-L-glutamate 5-phosphate + NADPH + H+ (R03443, EC 1.2.1.38). Catalysed by N-acetyl-gamma-glutamyl-phosphate reductase: M892_12410.
  L-Ornithine <=> Putrescine. L-Ornithine <=> Putrescine + CO2 (R00670, EC 4.1.1.17). Catalysed by ornithine decarboxylase: M892_26935.
  sn-Glycerol 3-phosphate <=> Glycerone phosphate. sn-Glycerol 3-phosphate + NAD+ <=> Glycerone phosphate + NADH + H+ (R00842, EC 1.1.1.94). Catalysed by glycerol-3-phosphate dehydrogenase (NAD(P)+): M892_11990.
  sn-Glycerol 3-phosphate <=> Glycerone phosphate. sn-Glycerol 3-phosphate + NADP+ <=> Glycerone phosphate + NADPH + H+ (R00844, EC 1.1.1.94). Catalysed by glycerol-3-phosphate dehydrogenase (NAD(P)+): M892_11990.
  sn-Glycerol 3-phosphate <=> Glycerone phosphate. sn-Glycerol 3-phosphate + FAD <=> Glycerone phosphate + FADH2 (R00848, EC 1.1.5.3). Catalysed by glycerol-3-phosphate dehydrogenase: glpD (M892_14520).
  sn-Glycerol 3-phosphate <=> 1-Acyl-sn-glycerol 3-phosphate. sn-Glycerol 3-phosphate + Acyl-CoA <=> 1-Acyl-sn-glycerol 3-phosphate + CoA (R00851, EC 2.3.1.15). Catalysed by glycerol-3-phosphate O-acyltransferase: M892_11340.
  sn-Glycerol 3-phosphate <=> 1-Acyl-sn-glycerol 3-phosphate. Acyl phosphate + sn-Glycerol 3-phosphate <=> 1-Acyl-sn-glycerol 3-phosphate + Orthophosphate (R12241, EC 2.3.1.275). Catalysed by acyl phosphate:glycerol-3-phosphate acyltransferase: M892_08610.
  D-Ribulose 5-phosphate <=> D-Xylulose 5-phosphate (R01529, EC 5.1.3.1). Catalysed by ribulose-phosphate 3-epimerase: M892_12505.
  2-Polyprenyl-6-methoxyphenol <=> 2-Polyprenyl-6-methoxy-1,4-benzoquinone. 2-Polyprenyl-6-methoxyphenol + Oxygen <=> 2-Polyprenyl-6-methoxy-1,4-benzoquinone + H2O (R08773, EC 1.14.13.-). Catalysed by 2-octaprenyl-6-methoxyphenol hydroxylase: M892_13355.
  2-Polyprenyl-6-methoxy-1,4-benzoquinone <=> 2-Polyprenyl-3-methyl-6-methoxy-1,4-benzoquinone. 2-Polyprenyl-6-methoxy-1,4-benzoquinone + S-Adenosyl-L-methionine <=> 2-Polyprenyl-3-methyl-6-methoxy-1,4-benzoquinone + S-Adenosyl-L-homocysteine (R08774). Catalysed by demethylmenaquinone methyltransferase / 2-methoxy-6-polyprenyl-1,4-benzoquinol methylase: ubiE.
  2-Polyprenyl-3-methyl-6-methoxy-1,4-benzoquinone <=> 2-Polyprenyl-3-methyl-5-hydroxy-6-methoxy-1,4-benzoquinone. 2-Polyprenyl-3-methyl-6-methoxy-1,4-benzoquinone + Reduced acceptor + Oxygen <=> 2-Polyprenyl-3-methyl-5-hydroxy-6-methoxy-1,4-benzoquinone + Acceptor + H2O (R08775, EC 1.14.13.-). Catalysed by 3-demethoxyubiquinol 3-hydroxylase: M892_06815.
  D-Fructose 6-phosphate <=> D-Fructose 1,6-bisphosphate. ATP + D-Fructose 6-phosphate <=> ADP + D-Fructose 1,6-bisphosphate (R00756, EC 2.7.1.11). Catalysed by 6-phosphofructokinase 1: M892_11885.
  D-Fructose 1,6-bisphosphate <=> Glycerone phosphate + D-Glyceraldehyde 3-phosphate (R01068, EC 4.1.2.13). Catalysed by fructose-bisphosphate aldolase, class II: M892_13305.
  D-Glyceraldehyde 3-phosphate <=> Glycerone phosphate (R01015, EC 5.3.1.1). Catalysed by triosephosphate isomerase (TIM): M892_09305.
  D-Glyceraldehyde 3-phosphate <=> 3-Phospho-D-glyceroyl phosphate. D-Glyceraldehyde 3-phosphate + Orthophosphate + NAD+ <=> 3-Phospho-D-glyceroyl phosphate + NADH + H+ (R01061, EC 1.2.1.12). Catalysed by glyceraldehyde 3-phosphate dehydrogenase (phosphorylating): M892_15785, M892_24650.
  D-Glyceraldehyde 3-phosphate + D-Fructose 6-phosphate <=> D-Erythrose 4-phosphate + D-Xylulose 5-phosphate. D-Fructose 6-phosphate + D-Glyceraldehyde 3-phosphate <=> D-Erythrose 4-phosphate + D-Xylulose 5-phosphate (R01067, EC 2.2.1.1). Catalysed by transketolase: M892_13285, M892_20775.
  D-Glyceraldehyde 3-phosphate + Sedoheptulose 7-phosphate <=> D-Xylulose 5-phosphate + D-Ribose 5-phosphate. Sedoheptulose 7-phosphate + D-Glyceraldehyde 3-phosphate <=> D-Ribose 5-phosphate + D-Xylulose 5-phosphate (R01641, EC 2.2.1.1). Catalysed by transketolase: M892_13285, M892_20775.
  D-Ribose 5-phosphate <=> 5-Phospho-alpha-D-ribose 1-diphosphate. ATP + D-Ribose 5-phosphate <=> AMP + 5-Phospho-alpha-D-ribose 1-diphosphate (R01049, EC 2.7.6.1). Catalysed by ribose-phosphate pyrophosphokinase: M892_06780.
  D-Ribose 5-phosphate <=> D-Ribulose 5-phosphate (R01056, EC 5.3.1.6). Catalysed by ribose 5-phosphate isomerase A: M892_13335.
  D-Glyceraldehyde 3-phosphate + Sedoheptulose 7-phosphate <=> D-Erythrose 4-phosphate + D-Fructose 6-phosphate. Sedoheptulose 7-phosphate + D-Glyceraldehyde 3-phosphate <=> D-Erythrose 4-phosphate + D-Fructose 6-phosphate (R08575, EC 2.2.1.2). Catalysed by transaldolase: M892_20780.
  D-Fructose 6-phosphate <=> D-Fructose 1,6-bisphosphate. D-Fructose 1,6-bisphosphate + H2O <=> D-Fructose 6-phosphate + Orthophosphate (R00762, EC 3.1.3.11). Catalysed by fructose-1,6-bisphosphatase II: M892_09275; fructose-1,6-bisphosphatase I: M892_08940.
  L-2-Aminoadipate <=> 2-Oxoadipate. L-2-Aminoadipate + 2-Oxoglutarate <=> 2-Oxoadipate + L-Glutamate (R01939, EC 2.6.1.39). Catalysed by 2-aminoadipate transaminase: M892_19920.
  2-Oxoadipate <=> Glutaryl-CoA. 2-Oxoadipate + CoA + NAD+ <=> Glutaryl-CoA + CO2 + NADH + H+ (R01933, EC 1.2.1.-). Catalysed by dihydrolipoyl dehydrogenase: M892_12440, M892_13780; 2-oxoglutarate dehydrogenase E2 component (dihydrolipoamide succinyltransferase): M892_06245.
  Indole <=> L-Tryptophan. L-Serine + Indole <=> L-Tryptophan + H2O (R00674, EC 4.2.1.20). Catalysed by tryptophan synthase alpha chain: M892_17065; tryptophan synthase beta chain: M892_17070.
  L-Arginine <=> L-Citrulline. L-Arginine + H2O <=> L-Citrulline + Ammonia (R00552, EC 3.5.3.6). Catalysed by arginine deiminase: M892_12975.
  L-Arginine <=> Agmatine. L-Arginine <=> Agmatine + CO2 (R00566, EC 4.1.1.19). Catalysed by arginine decarboxylase: M892_18820.
  Agmatine <=> Putrescine. Agmatine + H2O <=> Putrescine + Urea (R01157, EC 3.5.3.11). Catalysed by agmatinase: M892_18815.
  Prephenate <=> 3-(4-Hydroxyphenyl)pyruvate. Prephenate + NAD+ <=> 3-(4-Hydroxyphenyl)pyruvate + CO2 + NADH + H+ (R01728, EC 1.3.1.12). Catalysed by chorismate mutase / prephenate dehydrogenase: tyrA.
  Isocitrate <=> Oxalosuccinate. Isocitrate + NADP+ <=> Oxalosuccinate + NADPH + H+ (R01899, EC 1.1.1.42). Catalysed by isocitrate dehydrogenase: M892_05310.
  Oxalosuccinate <=> 2-Oxoglutarate. Oxalosuccinate <=> 2-Oxoglutarate + CO2 (R00268, EC 1.1.1.42). Catalysed by isocitrate dehydrogenase: M892_05310.
  (S)-Malate <=> Fumarate. (S)-Malate <=> Fumarate + H2O (R01082, EC 4.2.1.2). Catalysed by fumarate hydratase, class I: M892_03640; fumarate hydratase, class II: M892_11790.
  D-Glucose 1-phosphate <=> alpha-D-Glucose 6-phosphate (R00959, EC 5.4.2.2). Catalysed by phosphoglucomutase: M892_06295.
  alpha-D-Glucose 6-phosphate <=> beta-D-Glucose 6-phosphate (R02739, EC 5.1.3.15, 5.3.1.9). Catalysed by glucose-6-phosphate 1-epimerase: M892_15780; glucose-6-phosphate isomerase: pgi (M892_12565).
  beta-D-Glucose 6-phosphate <=> D-Glucono-1,5-lactone 6-phosphate. beta-D-Glucose 6-phosphate + NADP+ <=> D-Glucono-1,5-lactone 6-phosphate + NADPH + H+ (R02736, EC 1.1.1.363, 1.1.1.49). Catalysed by glucose-6-phosphate 1-dehydrogenase: M892_01280.
  D-Glucono-1,5-lactone 6-phosphate <=> 6-Phospho-D-gluconate. D-Glucono-1,5-lactone 6-phosphate + H2O <=> 6-Phospho-D-gluconate (R02035, EC 3.1.1.31). Catalysed by 6-phosphogluconolactonase: M892_01285; 6-phosphogluconolactonase: M892_20445.
  6-Phospho-D-gluconate <=> D-Ribulose 5-phosphate. 6-Phospho-D-gluconate + NADP+ <=> D-Ribulose 5-phosphate + CO2 + NADPH + H+ (R01528, EC 1.1.1.44). Catalysed by 6-phosphogluconate dehydrogenase: M892_01290.
  6-Phospho-D-gluconate <=> D-Ribulose 5-phosphate. 6-Phospho-D-gluconate + NAD+ <=> D-Ribulose 5-phosphate + CO2 + NADH + H+ (R10221, EC 1.1.1.343). Catalysed by 6-phosphogluconate dehydrogenase: M892_01290.
  beta-D-Glucose 6-phosphate <=> D-Glucono-1,5-lactone 6-phosphate. beta-D-Glucose 6-phosphate + NAD+ <=> D-Glucono-1,5-lactone 6-phosphate + NADH + H+ (R10907, EC 1.1.1.363). Catalysed by glucose-6-phosphate 1-dehydrogenase: M892_01280.
  alpha-D-Glucose 6-phosphate <=> beta-D-Fructose 6-phosphate (R02740, EC 5.3.1.9). Catalysed by glucose-6-phosphate isomerase: pgi.
  alpha-D-Glucose 6-phosphate <=> D-Fructose 6-phosphate (R13199, EC 5.3.1.9). Catalysed by glucose-6-phosphate isomerase: pgi.
  D-Glucose 1-phosphate <=> D-Glucose 6-phosphate (R08639, EC 5.4.2.2). Catalysed by phosphoglucomutase: M892_06295.
  D-Gluconic acid <=> 6-Phospho-D-gluconate. ATP + D-Gluconic acid <=> ADP + 6-Phospho-D-gluconate (R01737, EC 2.7.1.12). Catalysed by gluconokinase: idnK (M892_10235).
  D-Glucose 6-phosphate <=> D-Fructose 6-phosphate (R00771, EC 5.3.1.9). Catalysed by glucose-6-phosphate isomerase: pgi.
  Starch <=> D-Glucose 1-phosphate. Starch + Orthophosphate <=> Amylose + D-Glucose 1-phosphate (R02111, EC 2.4.1.1). Catalysed by glycogen phosphorylase: M892_26865; 4-alpha-glucanotransferase: M892_26860; pullulanase: M892_26950.
  Starch <=> Maltose + Dextrin. Starch <=> Dextrin + Maltose (R02112, EC 3.2.1.1). Catalysed by alpha-amylase: M892_23240, M892_25045, M892_26835.
  Maltodextrin <=> Maltose. Maltodextrin + H2O <=> Maltose (R11262, EC 3.2.1.1). Catalysed by alpha-amylase: M892_23240, M892_25045, M892_26835.
  L-Homoserine <=> O-Succinyl-L-homoserine. Succinyl-CoA + L-Homoserine <=> CoA + O-Succinyl-L-homoserine (R01777, EC 2.3.1.46). Catalysed by homoserine O-succinyltransferase/O-acetyltransferase: M892_00980.
  O-Succinyl-L-homoserine <=> Succinate + L-Cystathionine. O-Succinyl-L-homoserine + L-Cysteine <=> L-Cystathionine + Succinate (R03260, EC 2.5.1.48). Catalysed by cystathionine gamma-synthase: M892_12380.
  Succinate <=> Succinyl-CoA. ATP + Succinate + CoA <=> ADP + Orthophosphate + Succinyl-CoA (R00405, EC 6.2.1.5). Catalysed by succinyl-CoA synthetase alpha subunit: M892_06235; succinyl-CoA synthetase beta subunit: sucC (M892_06240).
  Succinate <=> Fumarate. Quinone + Succinate <=> Hydroquinone + Fumarate (R02164, EC 1.3.5.1). Catalysed by succinate dehydrogenase flavoprotein subunit: sdhA (M892_06260); succinate dehydrogenase iron-sulfur subunit: M892_06255; succinate dehydrogenase cytochrome b subunit: sdhC (M892_06270); succinate dehydrogenase membrane anchor subunit: sdhD (M892_06265); succinate dehydrogenase flavoprotein subunit: M892_11955; succinate dehydrogenase iron-sulfur subunit: M892_11950; succinate dehydrogenase subunit C: M892_11945; succinate dehydrogenase subunit D: M892_11940.
  L-Threonine <=> Glycine. L-Threonine <=> Glycine + Acetaldehyde (R00751, EC 4.1.2.48). Catalysed by threonine aldolase: M892_23295.
  L-Threonine <=> 2-Oxobutanoate. L-Threonine <=> 2-Oxobutanoate + Ammonia (R00996, EC 4.3.1.19). Catalysed by threonine dehydratase: M892_10670.
  Fe-coproporphyrin III <=> Coproporphyrin III. Fe-coproporphyrin III + 2 H+ <=> Coproporphyrin III + Fe2+ (R11329, EC 4.99.1.9). Catalysed by protoporphyrin/coproporphyrin ferrochelatase: M892_06375.
  Aminofructose 6-phosphate <=> Iminoerythrose 4-phosphate. Aminofructose 6-phosphate + D-Ribose 5-phosphate <=> Iminoerythrose 4-phosphate + Sedoheptulose 7-phosphate (R06590, EC 2.2.1.1). Catalysed by transketolase: M892_13285, M892_20775.
  AMP <=> ADP. ATP + AMP <=> 2 ADP (R00127, EC 2.7.4.3). Catalysed by adenylate kinase: adk (M892_06380).
  IMP <=> 1-(5'-Phosphoribosyl)-5-formamido-4-imidazolecarboxamide. IMP + H2O <=> 1-(5'-Phosphoribosyl)-5-formamido-4-imidazolecarboxamide (R01127, EC 3.5.4.10). Catalysed by phosphoribosylaminoimidazolecarboxamide formyltransferase / IMP cyclohydrolase: purH (M892_11600).
  IMP <=> Xanthosine 5'-phosphate. IMP + NAD+ + H2O <=> Xanthosine 5'-phosphate + NADH + H+ (R01130, EC 1.1.1.205). Catalysed by IMP dehydrogenase: M892_07540.
  Xanthosine 5'-phosphate <=> Xanthine. Xanthosine 5'-phosphate + Diphosphate <=> Xanthine + 5-Phospho-alpha-D-ribose 1-diphosphate (R02142, EC 2.4.2.22, 2.4.2.8). Catalysed by hypoxanthine phosphoribosyltransferase: M892_13800; xanthine phosphoribosyltransferase: M892_07145.
  Xanthosine 5'-phosphate <=> Xanthosine. Xanthosine 5'-phosphate + H2O <=> Xanthosine + Orthophosphate (R02719, EC 3.1.3.5). Catalysed by 5'-nucleotidase: M892_06980, M892_22215; 5'/3'-nucleotidase: surE (M892_13505); 5'-nucleotidase / UDP-sugar diphosphatase: ushA (M892_00195), ushA (M892_06735).
  Xanthosine <=> Xanthine. Xanthosine + Orthophosphate <=> Xanthine + alpha-D-Ribose 1-phosphate (R02297, EC 2.4.2.1). Catalysed by purine-nucleoside phosphorylase: deoD (M892_14225), deoD (M892_25655); purine/pyrimidine-nucleoside phosphorylase: M892_17905.
  L-Asparagine <=> L-Aspartate. L-Asparagine + H2O <=> L-Aspartate + Ammonia (R00485, EC 3.5.1.1). Catalysed by L-asparaginase: ansA (M892_15805), ansB (M892_19735); L-asparaginase / beta-aspartyl-peptidase: M892_12285.
  Sulfate <=> Adenylyl sulfate. ATP + Sulfate <=> Diphosphate + Adenylyl sulfate (R00529, EC 2.7.7.4). Catalysed by sulfate adenylyltransferase subunit 1: cysN (M892_09030); sulfate adenylyltransferase subunit 2: M892_09035.
  L-Asparagine <=> L-Aspartate. ATP + L-Aspartate + L-Glutamine + H2O <=> AMP + Diphosphate + L-Asparagine + L-Glutamate (R00578, EC 6.3.5.4). Catalysed by asparagine synthase (glutamine-hydrolysing): asnB (M892_06360).
  N-Acetylornithine <=> L-Ornithine. N-Acetylornithine + H2O <=> Acetate + L-Ornithine (R00669, EC 3.5.1.16). Catalysed by acetylornithine deacetylase: M892_12405.
  Ethanol <=> Acetaldehyde. Ethanol + NAD+ <=> Acetaldehyde + NADH + H+ (R00754, EC 1.1.1.1). Catalysed by S-(hydroxymethyl)glutathione dehydrogenase / alcohol dehydrogenase: M892_18030; acetaldehyde dehydrogenase / alcohol dehydrogenase: M892_15930; alcohol dehydrogenase: M892_24325.
  5-Phosphoribosylamine <=> 5-Phospho-alpha-D-ribose 1-diphosphate. 5-Phosphoribosylamine + Diphosphate + L-Glutamate <=> L-Glutamine + 5-Phospho-alpha-D-ribose 1-diphosphate + H2O (R01072, EC 2.4.2.14). Catalysed by amidophosphoribosyltransferase: M892_15575.
  L-Leucine <=> 4-Methyl-2-oxopentanoate. L-Leucine + 2-Oxoglutarate <=> 4-Methyl-2-oxopentanoate + L-Glutamate (R01090, EC 2.6.1.42). Catalysed by branched-chain amino acid aminotransferase: M892_10680.
  Butanoyl-CoA <=> Crotonoyl-CoA. Butanoyl-CoA + NAD+ <=> Crotonoyl-CoA + NADH + H+ (R01171, EC 1.3.1.44). Catalysed by enoyl-[acyl-carrier protein] reductase / trans-2-enoyl-CoA reductase (NAD+): M892_00330, M892_22685.
  alpha-D-Glucose <=> beta-D-Glucose (R01602, EC 5.1.3.3). Catalysed by aldose 1-epimerase: galM (M892_14465).
  Apo-[acyl-carrier protein] <=> Acyl-carrier protein. CoA + Apo-[acyl-carrier protein] <=> Adenosine 3',5'-bisphosphate + Acyl-carrier protein (R01625, EC 2.7.8.7). Catalysed by holo-[acyl-carrier protein] synthase: acpS (M892_13445).
  (S)-3-Hydroxybutanoyl-CoA <=> Acetoacetyl-CoA. (S)-3-Hydroxybutanoyl-CoA + NAD+ <=> Acetoacetyl-CoA + NADH + H+ (R01975, EC 1.1.1.35). Catalysed by 3-hydroxyacyl-CoA dehydrogenase / enoyl-CoA hydratase / 3-hydroxybutyryl-CoA epimerase / enoyl-CoA isomerase: fadB (M892_10455).
  N-Acetylornithine <=> N-Acetyl-L-glutamate 5-semialdehyde. N-Acetylornithine + 2-Oxoglutarate <=> N-Acetyl-L-glutamate 5-semialdehyde + L-Glutamate (R02283, EC 2.6.1.11). Catalysed by acetylornithine/N-succinyldiaminopimelate aminotransferase: argD (M892_12215).
  Prunasin <=> Mandelonitrile. Prunasin + H2O <=> Mandelonitrile + D-Glucose (R02558, EC 3.2.1.21). Catalysed by beta-glucosidase: M892_27415; beta-glucosidase: M892_17970.
  Prunasin <=> Amygdalin. Prunasin + D-Glucose <=> Amygdalin + H2O (R02985, EC 3.2.1.21). Catalysed by beta-glucosidase: M892_27415; beta-glucosidase: M892_17970.
  (S)-3-Hydroxybutanoyl-CoA <=> Crotonoyl-CoA. (S)-3-Hydroxybutanoyl-CoA <=> Crotonoyl-CoA + H2O (R03026, EC 4.2.1.17). Catalysed by 3-hydroxyacyl-CoA dehydrogenase / enoyl-CoA hydratase / 3-hydroxybutyryl-CoA epimerase / enoyl-CoA isomerase: fadB.
  Links (S)-2-Methylbutanoyl-CoA and CoA. (S)-2-Methylbutanoyl-CoA + Enzyme N6-(dihydrolipoyl)lysine <=> CoA + [Dihydrolipoyllysine-residue (2-methylpropanoyl)transferase] S-(2-methylbutanoyl)dihydrolipoyllysine (R03174, EC 2.3.1.168). Catalysed by 2-oxoisovalerate dehydrogenase E2 component (dihydrolipoyl transacylase): M892_23805.
  5-Phosphoribosylamine <=> 5'-Phosphoribosylglycinamide. ATP + 5-Phosphoribosylamine + Glycine <=> ADP + Orthophosphate + 5'-Phosphoribosylglycinamide (R04144, EC 6.3.4.13). Catalysed by phosphoribosylamine---glycine ligase: M892_11595.
  5'-Phosphoribosylglycinamide <=> 5'-Phosphoribosyl-N-formylglycinamide. 10-Formyltetrahydrofolate + 5'-Phosphoribosylglycinamide <=> Tetrahydrofolate + 5'-Phosphoribosyl-N-formylglycinamide (R04325, EC 2.1.2.2). Catalysed by phosphoribosylglycinamide formyltransferase 1: purN (M892_15060).
  5'-Phosphoribosyl-N-formylglycinamide <=> 2-(Formamido)-N1-(5'-phosphoribosyl)acetamidine. ATP + 5'-Phosphoribosyl-N-formylglycinamide + L-Glutamine + H2O <=> ADP + Orthophosphate + 2-(Formamido)-N1-(5'-phosphoribosyl)acetamidine + L-Glutamate (R04463, EC 6.3.5.3). Catalysed by phosphoribosylformylglycinamidine synthase: M892_07195.
  2-(Formamido)-N1-(5'-phosphoribosyl)acetamidine <=> Aminoimidazole ribotide. ATP + 2-(Formamido)-N1-(5'-phosphoribosyl)acetamidine <=> ADP + Orthophosphate + Aminoimidazole ribotide (R04208, EC 6.3.3.1). Catalysed by phosphoribosylformylglycinamidine cyclo-ligase: M892_15065.
  Aminoimidazole ribotide <=> 5-Carboxyamino-1-(5-phospho-D-ribosyl)imidazole. ATP + Aminoimidazole ribotide + HCO3- <=> ADP + Orthophosphate + 5-Carboxyamino-1-(5-phospho-D-ribosyl)imidazole (R07404, EC 6.3.4.18). Catalysed by 5-(carboxyamino)imidazole ribonucleotide synthase: M892_10805.
  5-Carboxyamino-1-(5-phospho-D-ribosyl)imidazole <=> 1-(5-Phospho-D-ribosyl)-5-amino-4-imidazolecarboxylate (R07405, EC 5.4.99.18). Catalysed by 5-(carboxyamino)imidazole ribonucleotide mutase: M892_10810.
  1-(5-Phospho-D-ribosyl)-5-amino-4-imidazolecarboxylate <=> 1-(5'-Phosphoribosyl)-5-amino-4-(N-succinocarboxamide)-imidazole. ATP + 1-(5-Phospho-D-ribosyl)-5-amino-4-imidazolecarboxylate + L-Aspartate <=> ADP + Orthophosphate + 1-(5'-Phosphoribosyl)-5-amino-4-(N-succinocarboxamide)-imidazole (R04591, EC 6.3.2.6). Catalysed by phosphoribosylaminoimidazole-succinocarboxamide synthase: M892_03080.
  1-(5'-Phosphoribosyl)-5-amino-4-(N-succinocarboxamide)-imidazole <=> 1-(5'-Phosphoribosyl)-5-amino-4-imidazolecarboxamide. 1-(5'-Phosphoribosyl)-5-amino-4-(N-succinocarboxamide)-imidazole <=> Fumarate + 1-(5'-Phosphoribosyl)-5-amino-4-imidazolecarboxamide (R04559, EC 4.3.2.2). Catalysed by adenylosuccinate lyase: M892_04060.
  1-(5'-Phosphoribosyl)-5-amino-4-imidazolecarboxamide <=> 1-(5'-Phosphoribosyl)-5-formamido-4-imidazolecarboxamide. 10-Formyltetrahydrofolate + 1-(5'-Phosphoribosyl)-5-amino-4-imidazolecarboxamide <=> Tetrahydrofolate + 1-(5'-Phosphoribosyl)-5-formamido-4-imidazolecarboxamide (R04560, EC 2.1.2.3). Catalysed by phosphoribosylaminoimidazolecarboxamide formyltransferase / IMP cyclohydrolase: purH.
  5'-Phosphoribosylglycinamide <=> 5'-Phosphoribosyl-N-formylglycinamide. Formate + ATP + 5'-Phosphoribosylglycinamide <=> ADP + Orthophosphate + 5'-Phosphoribosyl-N-formylglycinamide (R06974, EC 6.3.1.21). Catalysed by phosphoribosylglycinamide formyltransferase 2: M892_02725.
  (2S,3S)-3-Hydroxy-2-methylbutanoyl-CoA <=> 2-Methylacetoacetyl-CoA. (2S,3S)-3-Hydroxy-2-methylbutanoyl-CoA + NAD+ <=> 2-Methylacetoacetyl-CoA + NADH + H+ (R04203, EC 1.1.1.35). Catalysed by 3-hydroxyacyl-CoA dehydrogenase / enoyl-CoA hydratase / 3-hydroxybutyryl-CoA epimerase / enoyl-CoA isomerase: fadB.
  (2S,3S)-3-Hydroxy-2-methylbutanoyl-CoA <=> 2-Methylbut-2-enoyl-CoA. (2S,3S)-3-Hydroxy-2-methylbutanoyl-CoA <=> 2-Methylbut-2-enoyl-CoA + H2O (R04204, EC 4.2.1.17). Catalysed by 3-hydroxyacyl-CoA dehydrogenase / enoyl-CoA hydratase / 3-hydroxybutyryl-CoA epimerase / enoyl-CoA isomerase: fadB.
  2-Octaprenyl-6-methoxy-1,4-benzoquinone <=> 2-Octaprenyl-3-methyl-6-methoxy-1,4-benzoquinone. 2-Octaprenyl-6-methoxy-1,4-benzoquinone + S-Adenosyl-L-methionine <=> 2-Octaprenyl-3-methyl-6-methoxy-1,4-benzoquinone + S-Adenosyl-L-homocysteine (R04990). Catalysed by demethylmenaquinone methyltransferase / 2-methoxy-6-polyprenyl-1,4-benzoquinol methylase: ubiE.
  2-Octaprenyl-3-methyl-5-hydroxy-6-methoxy-1,4-benzoquinone <=> Ubiquinone-8. 2-Octaprenyl-3-methyl-5-hydroxy-6-methoxy-1,4-benzoquinone + S-Adenosyl-L-methionine <=> Ubiquinone-8 + S-Adenosyl-L-homocysteine (R05614, EC 2.1.1.64). Catalysed by 2-polyprenyl-6-hydroxyphenyl methylase / 3-demethylubiquinone-9 3-methyltransferase: M892_17215.
  UDP-glucose <=> D-Glucose 1-phosphate. UTP + D-Glucose 1-phosphate <=> Diphosphate + UDP-glucose (R00289, EC 2.7.7.9). Catalysed by UTP--glucose-1-phosphate uridylyltransferase: M892_12675.
  (S)-3-Methyl-2-oxopentanoic acid + Enzyme N6-(lipoyl)lysine <=> [Dihydrolipoyllysine-residue (2-methylpropanoyl)transferase] S-(2-methylbutanoyl)dihydrolipoyllysine + CO2 (R04225, EC 1.2.4.4). Catalysed by 2-oxoisovalerate dehydrogenase E1 component subunit alpha: M892_23795; 2-oxoisovalerate dehydrogenase E1 component subunit beta: M892_23800.
  Prephytoene diphosphate <=> all-trans-Phytoene + Diphosphate (R07270, EC 2.5.1.32). Catalysed by 15-cis-phytoene synthase: M892_02510.
  Enzyme N6-(dihydrolipoyl)lysine + NAD+ <=> Enzyme N6-(lipoyl)lysine + NADH + H+ (R07618, EC 1.8.1.4). Catalysed by dihydrolipoyl dehydrogenase: M892_12440, M892_13780.
  Sinigrin-6-phosphate + H2O <=> Allyl isothiocyanate + Sulfate + D-Glucose 6-phosphate (R13792, EC 3.2.1.86). Catalysed by 6-phospho-beta-glucosidase: M892_18875.

Other genes on the map:
  M892_11305: thiosulfate sulfurtransferase [K02439; EC 2.8.1.1]
  M892_16405: phosphate acyltransferase [K03621; EC 2.3.1.274]
  M892_14165: lipid carrier protein [K24843]

This pathway is Biosynthesis of secondary metabolites - Vibrio campbellii ATCC BAA-1116.
KEGG pathway vca01110

Modules complete in this genome:
  Valine/isoleucine biosynthesis, pyruvate => valine / 2-oxobutanoate => isoleucine (M00019)
  Cysteine biosynthesis, serine => cysteine (M00021)
  Shikimate pathway, phosphoenolpyruvate + erythrose-4P => chorismate (M00022)
  Tryptophan biosynthesis, chorismate => tryptophan (M00023)
  Phenylalanine biosynthesis, chorismate => phenylpyruvate => phenylalanine (M00024)
  Riboflavin biosynthesis, plants and bacteria, GTP => riboflavin/FMN/FAD (M00125)
  C10-C20 isoprenoid biosynthesis, bacteria (M00364)
  C10-C20 isoprenoid biosynthesis, archaea (M00365)
  Histidine biosynthesis, PRPP => histidine (M00026)
  Glyoxylate cycle (M00012)
  Menaquinone biosynthesis, chorismate (+ polyprenyl-PP) => menaquinol (M00116)
  Ubiquinone biosynthesis, prokaryotes, chorismate (+ polyprenyl-PP) => ubiquinol (M00117)
  Threonine biosynthesis, aspartate => homoserine => threonine (M00018)
  Heme biosynthesis, plants and bacteria, glutamate => heme (M00121)
  C5 isoprenoid biosynthesis, non-mevalonate pathway (M00096)
  Lycopene biosynthesis, geranylgeranyl-PP => lycopene (M00097)
  Leucine biosynthesis, 2-oxoisovalerate => 2-oxoisocaproate (M00432)
  Ubiquinone biosynthesis, O2-independent, prokaryotes, chorismate (+ polyprenyl-PP) => ubiquinol (M00989)

Related pathways:
  Glycolysis / Gluconeogenesis; Citrate cycle (TCA cycle); Pentose phosphate pathway; Ubiquinone and other terpenoid-quinone biosynthesis; Arginine biosynthesis; Purine metabolism; Alanine, aspartate and glutamate metabolism; Glycine, serine and threonine metabolism; Monobactam biosynthesis; Cysteine and methionine metabolism; Valine, leucine and isoleucine degradation; Valine, leucine and isoleucine biosynthesis; Lysine biosynthesis; Carbapenem biosynthesis; Histidine metabolism; Tryptophan metabolism; Phenylalanine, tyrosine and tryptophan biosynthesis; Novobiocin biosynthesis; Phosphonate and phosphinate metabolism; Cyanoamino acid metabolism; Starch and sucrose metabolism; Glycerophospholipid metabolism; alpha-Linolenic acid metabolism; Glyoxylate and dicarboxylate metabolism; Butanoate metabolism; Riboflavin metabolism; Pantothenate and CoA biosynthesis; Porphyrin metabolism; Terpenoid backbone biosynthesis; Carotenoid biosynthesis; Biosynthesis of various plant secondary metabolites; Biosynthesis of siderophore group nonribosomal peptides
